One subsystem of Path2Models BMID000000141912, a genome-scale metabolic model of Chlorobaculum parvum (strain NCIB 8327): 3 reactions and 3 genes.
The model assigns no subsystems; reactions are grouped by the KEGG pathway of their KEGG reaction, so a group may be only a fragment of its pathway. Arrows are two-way because the pipeline did not curate directions.

1. retinol:NAD+ oxidoreductase, EC 1.1.1.1, 1.1.1.105
   H(+) + NADH(2-) + retinal <-> all-trans-retinol + NAD(+)  (intracellular)
   Genes: Cpar_1277

2. retinol: NADP+ oxidoreductase, EC 1.1.1.-, 1.1.1.105, 1.1.1.300
   H(+) + retinal + NADPH <-> all-trans-retinol + NADP(+)  (intracellular)
   Genes: Cpar_1277

3. retinyl-palmitate palmitohydrolase, EC 3.1.1.-, 3.1.1.1, 3.1.1.13, 3.1.1.21, 3.1.1.3, 3.1.1.64
   H2O + all-trans-retinyl palmitate <-> H(+) + palmitate + all-trans-retinol  (intracellular)
   Genes: MetaCyc_GH95_361_MONOMER or MetaCyc_GH95_2012_MONOMER

Genes: Cpar_1277, MetaCyc_GH95_361_MONOMER, MetaCyc_GH95_2012_MONOMER

Subsystem: Retinol metabolism